A KEGG organism pathway
Organism: Bacillus sp. FCW2 (Prokaryotes > Bacteria > Bacilli > Bacillus)
The steps and any description are KEGG's general ones. This genome's genes are matched to them by orthology.
Only part of this genome's gene assignments is listed here.

[Genes]
* ligA (K3G25_15945): DNA ligase (NAD+) [K01972; EC 6.5.1.2]
* dnaB (K3G25_10710): replicative DNA helicase [K02314; EC 5.6.2.3]
* dnaG (K3G25_05710): DNA primase [K02316; EC 2.7.7.101]
* polA (K3G25_04320): DNA polymerase I [K02335; EC 2.7.7.7]
* dnaE (K3G25_04225): DNA polymerase III subunit alpha [K02337; EC 2.7.7.7]
* dnaN (K3G25_10315): DNA polymerase III subunit beta [K02338; EC 2.7.7.7]
* holB (K3G25_19675): DNA polymerase III subunit delta' [K02341; EC 2.7.7.7]
* dnaX (K3G25_20455): DNA polymerase III subunit gamma/tau [K02343; EC 2.7.7.7]
* ssbA (K3G25_10410): single-strand DNA-binding protein [K03111]
* ssb (K3G25_12405): single-strand DNA-binding protein [K03111]

Name of this pathway: DNA replication - Bacillus sp. FCW2
KEGG pathway bafc03030
Class: Genetic Information Processing > Replication and repair
